AGORA2 Clostridium perfringens str 13: Others
Organism: Clostridium perfringens str 13
3 reactions and 5 genes.

reaction | equation | compartment | EC | gene rule | PMID
NG,NG-Dimethyl-L-arginine dimethylamidohydrolase | NG,NG-Dimethyl-L-arginine + H2O ⇌ L-citrulline + Dimethylamine | cytosol | 3.5.3.18 | CPE_RS02125 | -
triphosphoribosyl-dephospho-CoA synthase | ATP + Dephospho-CoA + H+ ⇌ Adenine + 2-(5-triphosphoribosyl)-3-dephospho-CoA | cytosol | - | CPE_RS09495 or upp [WP_003452430.1] or CPE_RS11285 | -
Peptide-methionine thioredoxin-disulfide S-oxidoreductase | H2O + Peptide-L-methionine + Oxidized thioredoxin ⇌ Peptide-L-methionine (R)-S-oxide + Reduced thioredoxin | cytosol | - | CPE_RS08300 | -